One subsystem of 1249650.3 (emmamglass/PATHGENN), a genome-scale metabolic model of Ehrlichia chaffeensis str. West Paces: 5 reactions and 5 genes.
The model file names no subsystems; reactions are grouped by the subsystem or pathway that their identifiers have in BiGG, VMH, KEGG or MetaCyc, so a group may be only a fragment of its pathway.
The model names genes by KEGG entries, such as ech:ECH_1114. These are probably homologs, not this organism's own genes.

- NADP + Isocitrate -> NADPH + CO2 + 2-Oxoglutarate in the cytosol. Isocitrate Dehydrogenase (Nadp+) (EC 1.1.1.42), encoded by ech:ECH_1114.
- R-S-Cysteinylglycine + H2O <-> R-S-Alanine + Glycine in the cytosol. Cytosol Aminopeptidase (EC 3.4.11.1, 3.4.11.2, 3.4.11.23), encoded by ech:ECH_0369 or tid:Thein_1728.
- Cys-Gly + H2O <-> Glycine + L-Cysteine in the cytosol. L-cysteinylglycine dipeptidase (EC 3.4.11.1, 3.4.11.2, 3.4.11.23), encoded by ech:ECH_0369 or tid:Thein_1728.
- gamma-Glutamylcysteine + ATP + Glycine -> ADP + Phosphate + GSH + H+ in the cytosol. Glutathione Synthase (EC 6.3.2.3), encoded by ech:ECH_0336.
- ATP + L-Glutamate + L-Cysteine -> ADP + Phosphate + H+ + gamma-Glutamylcysteine in the cytosol. Gamma-Glutamylcysteine Synthetase (EC 6.3.2.2), encoded by ech:ECH_0125.

Genes: ech:ECH_1114, ech:ECH_0369, tid:Thein_1728, ech:ECH_0336, ech:ECH_0125

Subsystem: Glutathione metabolism